One subsystem of iDK1463 (sys-bio/antimony), a genome-scale metabolic model of an organism or community that the file does not name: 13 reactions and 17 genes.
The model file names no subsystems; reactions are grouped by the subsystem or pathway that their identifiers have in BiGG, VMH, KEGG or MetaCyc, so a group may be only a fragment of its pathway.

1. Allantoinase, EC 3.5.2.5
   Allantoin + H2O → Allantoate + H+  (cytosol)
   Genes: allB

2. Allantoate amidinohydrolase
   Allantoate + H2O + 2 H+ → S-ureidoglycine + CO2 + Ammonium  (cytosol)
   Genes: allC

3. Ureidoglycine aminohydrolase
   H2O + S-ureidoglycine → Ammonium + (-)-Ureidoglycolate  (cytosol)
   Genes: allE

4. Ureidoglycolate hydrolase, EC 3.5.3.19, 3.5.1.116
   (-)-Ureidoglycolate + H2O + 2 H+ → CO2 + Glyoxylate + 2 Ammonium  (cytosol)
   Genes: allA

5. Carbamate kinase, EC 2.7.2.2
   ATP + CO2 + Ammonium ⇌ ADP + Carbamoyl phosphate + 2 H+  (cytosol)
   Genes: ybcF

6. Nitrate reductase (Ubiquinol-8)
   Nitrate [periplasm] + Ubiquinol-8 [cytosol] → Nitrite [periplasm] + H2O [periplasm] + Ubiquinone-8 [cytosol]
   Genes: napG and napC and napH and napA and napB

7. Nitrite Reductase (Menaquinole-8, periplasm)
   2 H+ [periplasm] + 3 Menaquinol 8 [cytosol] + Nitrite [periplasm] → Ammonium [periplasm] + 2 H2O [periplasm] + 3 Menaquinone 8 [cytosol]
   Genes: nrfA and nrfB and nrfC and nrfD

8. Nitrite Reductase (Ubiquinole-8, periplasm)
   2 H+ [periplasm] + Nitrite [periplasm] + 3 Ubiquinol-8 [cytosol] → 2 H2O [periplasm] + Ammonium [periplasm] + 3 Ubiquinone-8 [cytosol]
   Genes: nrfA and nrfB and nrfC and nrfD

9. Nitrate reductase (Menaquinol-8) (periplasm), EC 1.7.99.4
   Menaquinol 8 [cytosol] + Nitrate [periplasm] → H2O [periplasm] + Menaquinone 8 [cytosol] + Nitrite [periplasm]
   Genes: napA and napB and napC

10. Nitric oxide dioxygenase, EC 1.14.12.17
   2 Nitric oxide + NADPH + 2 O2 → H+ + NADP+ + 2 Nitrate  (cytosol)
   Genes: hmp

11. Nitric oxide dioxygenase, EC 1.14.12.17
   NADH + 2 Nitric oxide + 2 O2 → H+ + NAD+ + 2 Nitrate  (cytosol)
   Genes: hmp

12. NADH:flavorubredoxin oxidoreductase, EC 1.7.1.14
   H+ + NADH + 2 Nitric oxide → Nitrous oxide + H2O + NAD+  (cytosol)
   Genes: norW and norV

13. Oxamate transcarbamoylase, EC 2.1.3.5
   Oxalureate + Phosphate → Oxamate + Carbamoyl phosphate  (cytosol)

Subsystem: Nitrogen metabolism